Reactions with no subsystem in Bacteroides helcogenes (strain ATCC 35417 / DSM 20613 / JCM 6297 / P 36-108) (part 4 of 4)
Subsystem of Path2Models BMID000000141654, a genome-scale metabolic model of Bacteroides helcogenes (strain ATCC 35417 / DSM 20613 / JCM 6297 / P 36-108). It holds 631 reactions and 459 genes.

494. MNXR21524_i, EC 3.2.1.22
   stachyose + H2O <-> alpha-D-galactose + raffinose  (intracellular)
   Genes: MetaCyc_GHID_793_MONOMER or MetaCyc_GHID_2768_MONOMER or MetaCyc_GHID_2996_MONOMER

495. MNXR62547_i, EC 3.2.1.22
   A + alpha-D-galactose <-> H2O + alpha-D-galactoside  (intracellular)
   Genes: MetaCyc_GHID_793_MONOMER or MetaCyc_GHID_2768_MONOMER or MetaCyc_GHID_2996_MONOMER

496. MNXR20373_i, EC 2.7.1.6
   H(+) + alpha-D-galactose 1-phosphate(2-) + ADP <-> ATP + alpha-D-galactose  (intracellular)
   Genes: MetaCyc_GHID_2939_MONOMER

497. MNXR8754_i, EC 5.1.3.3, 5.1.3.-
   beta-D-galactose <-> alpha-D-galactose  (intracellular)
   Genes: MetaCyc_GHID_667_MONOMER or MetaCyc_GHID_1653_MONOMER or MetaCyc_GHID_2937_MONOMER

498. MNXR22118_i, EC 3.2.1.23
   2 H2O + XLLG xyloglucan oligosaccharide <-> 2 beta-D-galactose + XXXG xyloglucan oligosaccharide  (intracellular)
   Genes: MetaCyc_GHID_93_MONOMER or MetaCyc_GHID_250_MONOMER or MetaCyc_GHID_423_MONOMER or MetaCyc_GHID_620_MONOMER

499. MNXR61689_i, EC 3.2.1.14
   H2O + chitin <-> chitodextrin  (intracellular)
   Genes: MetaCyc_GHID_3334_MONOMER

500. MNXR62644_i, EC 3.2.1.14
   H2O + chitodextrin <-> beta-D-GlcpNAc-(1->4)-beta-D-GlcpNAc-(1->4)-beta-D-GlcpNAc  (intracellular)
   Genes: MetaCyc_GHID_3334_MONOMER

501. MNXR62645_i, EC 3.2.1.52
   H2O + beta-D-GlcpNAc-(1->4)-beta-D-GlcpNAc-(1->4)-beta-D-GlcpNAc <-> N-acetyl-D-glucosamine + N,N'-diacetylchitobiose  (intracellular)
   Genes: MetaCyc_GHID_57_MONOMER or MetaCyc_GHID_92_MONOMER or MetaCyc_GHID_488_MONOMER or MetaCyc_GHID_2866_MONOMER or MetaCyc_GHID_2867_MONOMER or MetaCyc_GHID_2980_MONOMER

502. MNXR62643_i, EC 3.2.1.14
   H2O + chitodextrin <-> N,N'-diacetylchitobiose  (intracellular)
   Genes: MetaCyc_GHID_3334_MONOMER

503. MNXR61699_i, EC 3.2.1.17
   H2O + peptidoglycan <-> N-acetyl-D-glucosamine + a peptidoglycan with cleaved N-acetyl-glucosamine  (intracellular)
   Genes: MetaCyc_GHID_2963_MONOMER

504. MNXR24228_i, EC 3.5.1.28
   GlcNAc-1,6-anhMurNAc-L-Ala-γ-D-Glu-DAP-D-Ala + H2O <-> N-acetyl-β-D-glucosamine(anhydrous)-N-acetylmuramate + L-alanyl-gamma-D-glutamyl-meso-diaminopimelate-D-alanine  (intracellular)
   Genes: MetaCyc_GHID_442_MONOMER or MetaCyc_GHID_2000_MONOMER

505. MNXR63890_i, EC 3.2.1.52
   N-acetyl-beta-D-glucosamine + 1,6-anhydro-N-acetyl-beta-muramate <-> N-acetyl-β-D-glucosamine(anhydrous)-N-acetylmuramate + H2O  (intracellular)
   Genes: MetaCyc_GHID_57_MONOMER or MetaCyc_GHID_92_MONOMER or MetaCyc_GHID_488_MONOMER or MetaCyc_GHID_2866_MONOMER or MetaCyc_GHID_2867_MONOMER or MetaCyc_GHID_2980_MONOMER

506. MNXR62124_i
   (S)-4,5-dihydroxypentane-2,3-dione <-> (2R,4S)-2-methyl-2,4-dihydroxydihydrofuran-3-one  (intracellular)

507. MNXR62125_i
   H2O + (2R,4S)-2-methyl-2,4-dihydroxydihydrofuran-3-one <-> (2R,4S)-2-methyltetrahydrofuran-2,3,3,4-tetrol  (intracellular)

508. MNXR61873_i, EC 3.1.1.29
   H2O + N-substituted aminoacyl-tRNA <-> an N-substituted amino acid + polynucleotide  (intracellular)
   Genes: MetaCyc_GHID_1736_MONOMER

509. MNXR62606_i, EC 3.1.1.29
   H2O + Asn-tRNA(Asn) <-> 2 H(+) + L-asparagine zwitterion + tRNA(Asn)  (intracellular)
   Genes: MetaCyc_GHID_1736_MONOMER

510. MNXR61710_i, EC 3.2.1.49
   H2O + N-acetyl-α-D-glucosaminyl-[glycoprotein] <-> N-acetyl-alpha-D-galactosamine + MNXM39799_i  (intracellular)
   Genes: MetaCyc_GHID_123_MONOMER or MetaCyc_GHID_957_MONOMER

511. MNXR63873_i, EC 2.7.7.-
   single-stranded DNA <-> a short RNA Segment  (intracellular)
   Genes: MetaCyc_GHID_77_MONOMER or MetaCyc_GHID_2450_MONOMER

512. MNXR62032_i, EC 5.1.99.1
   (S)-methylmalonyl-CoA <-> (R)-methylmalonyl-CoA  (intracellular)
   Genes: MetaCyc_GHID_1729_MONOMER

513. MNXR26369_i, EC 6.3.2.10
   H(+) + UDP-N-acetylmuramoyl-L-alanyl-gamma-D-glutamyl-L-lysyl-D-alanyl-D-alanine(3-) + ADP + phosphate <-> ATP + D-alanyl-D-alanine + UDP-N-acetylmuramoyl-L-alanyl-D-gamma-glutamyl-L-lysine(3-)  (intracellular)
   Genes: MetaCyc_GHID_386_MONOMER

514. MNXR2850_i, EC 5.3.1.12
   D-galacturonate <-> D-tagaturonate  (intracellular)
   Genes: MetaCyc_GHID_2396_MONOMER

515. MNXR61703_i, EC 3.2.1.25
   H2O + beta-D-mannoside <-> beta-D-mannose + A  (intracellular)
   Genes: MetaCyc_GHID_2865_MONOMER

516. MNXR61711_i, EC 3.2.1.50
   A + N-acetyl-α-D-glucosamine <-> H2O + N-acetyl-alpha-D-glucosaminide  (intracellular)
   Genes: MetaCyc_GHID_390_MONOMER

517. MNXR61712_i, EC 3.2.1.52
   an N-acetyl-β-D-hexosaminide + H2O <-> an N-acetyl-β-D-hexosamine + A  (intracellular)
   Genes: MetaCyc_GHID_57_MONOMER or MetaCyc_GHID_92_MONOMER or MetaCyc_GHID_488_MONOMER or MetaCyc_GHID_2866_MONOMER or MetaCyc_GHID_2867_MONOMER or MetaCyc_GHID_2980_MONOMER

518. MNXR61521_i, EC 2.4.1.117
   UDP + a dolichyl β-D-glucosyl phosphate <-> a dolichyl phosphate + UDP-D-glucose(2-)  (intracellular)
   Genes: MetaCyc_GHID_1302_MONOMER

519. MNXR63367_i, EC 2.4.1.11
   a glucosylated glycogenin + UDP <-> a glucosylated glycogenin + UDP-D-glucose(2-)  (intracellular)
   Genes: MetaCyc_GHID_2073_MONOMER

520. MNXR61729_i, EC 3.2.1.89
   H2O + a plant arabinogalactan type I <-> a galactotetraose  (intracellular)
   Genes: MetaCyc_GHID_3147_MONOMER

521. MNXR56429_i, EC 3.1.3.3
   H(+) + serine zwitterion + phosphate <-> H(+) + O-phosphonatooxyserine(2-) + H2O  (intracellular)
   Genes: MetaCyc_GHID_2388_MONOMER

522. MNXR20571_i, EC 5.1.3.8
   an N-acyl-D-mannosamine <-> an N-acyl-D-glucosamine  (intracellular)
   Genes: MetaCyc_GHID_238_MONOMER or MetaCyc_GHID_2861_MONOMER

523. MNXR20567_i, EC 2.7.1.59
   H(+) + N-acetyl-D-glucosamine 6-phosphate + ADP <-> N-acetyl-beta-D-glucosamine + ATP  (intracellular)

524. D-arabinose-5-phosphate aldose-ketose-isomerase, EC 5.3.1.13
   D-arabinose 5-phosphate <-> D-ribulose 5-phosphate(2-)  (intracellular)
   Genes: MetaCyc_GHID_634_MONOMER

525. MNXR63918_i, EC 3.1.2.-
   H2O + 3-trans,5-cis-tetradecadienoyl-CoA <-> H(+) + CoA + 3-trans,5-cis-tetradecadienoate  (intracellular)

526. MNXR19809_i, EC 3.2.1.99
   a (1->5)-α-L-arabinan oligosaccharide <-> an L-arabinan + H2O  (intracellular)
   Genes: MetaCyc_GHID_669_MONOMER

527. MNXR63919_i
   3-trans,5-cis-tetradecadienoyl-CoA <-> 2-trans,5-cis-tetradecadienoyl-CoA  (intracellular)

528. MNXR24269_i
   H2O + 2-trans,5-cis-tetradecadienoyl-CoA <-> 3-hydroxy-5-cis-tetradecenoyl-CoA  (intracellular)
   Genes: MetaCyc_GHID_3040_MONOMER

529. MNXR61834_i, EC 4.2.2.7
   heparin <-> an oligosaccharides with 4-deoxy-α-D-gluc-4-enuronosyl end  (intracellular)
   Genes: MetaCyc_GHID_1650_MONOMER

530. MNXR61723_i, EC 3.2.1.75
   a 1,6-β-D-glucan + H2O <-> a (1→6)-β-linked oligosaccharide  (intracellular)
   Genes: MetaCyc_GHID_630_MONOMER

531. MNXR19655_i, EC 3.1.22.4
   DNA combined with exogenous DNA to form a recombinational junction <-> resolution of recombinational junction formation of two intact strands  (intracellular)
   Genes: MetaCyc_GHID_2913_MONOMER or MetaCyc_GHID_3120_MONOMER

532. RXN-14006
   S-methyl-5-thio-D-ribulose 1-phosphate(2-) <-> 1-methylthio-xylulose 5-phosphate: C6H11O7PS  (intracellular)

533. MNXR49336_i, EC 5.2.1.8
   peptidylproline (ω = 180) <-> peptidylproline (ω = 0)  (intracellular)
   Genes: MetaCyc_GHID_197_MONOMER or MetaCyc_GHID_199_MONOMER or MetaCyc_GHID_421_MONOMER or MetaCyc_GHID_873_MONOMER or MetaCyc_GHID_1164_MONOMER or MetaCyc_GHID_1578_MONOMER or MetaCyc_GHID_3206_MONOMER or MetaCyc_GHID_3406_MONOMER or MetaCyc_GHID_874_MONOMER

534. MNXR61838_i, EC 5.99.1.3
   ATP + double-stranded DNA <-> a negatively supercoiled DNA + ADP + phosphate  (intracellular)
   Genes: MetaCyc_GHID_427_MONOMER or MetaCyc_GHID_510_MONOMER or MetaCyc_GHID_2347_MONOMER

535. MNXR20040_i, EC 5.99.1.2
   a negatively supercoiled DNA <-> a relaxed DNA  (intracellular)
   Genes: MetaCyc_GHID_3413_MONOMER or MetaCyc_GHID_180_MONOMER or MetaCyc_GHID_953_MONOMER

536. MNXR21182_i
   4 H2O + 2 a peptidoglycan dimer (mycobacteria) <-> H(+) + a peptidoglycan with D,D cross-links (mycobacteria) + 4 D-alanine zwitterion + ω, mono-trans,octa-cis-decaprenyl diphosphate  (intracellular)
   Genes: MetaCyc_GHID_1719_MONOMER

537. MNXR21372_i, EC 2.4.1.-
   H(+) + ω, mono-trans,octa-cis-decaprenyl diphosphate + a peptidoglycan dimer (mycobacteria) <-> 2 N-acetylglucosamine--N-acetylmuramyl-(pentapeptide) pyrophosphoryl-decaprenol  (intracellular)
   Genes: MetaCyc_GHID_1719_MONOMER

538. MNXR62270_i, EC 2.4.1.227
   H(+) + N-acetylglucosamine--N-acetylmuramyl-(pentapeptide) pyrophosphoryl-decaprenol + UDP <-> N-acetylmuramoyl-pentapeptide-diphospho-decaprenol + UDP-N-acetyl-alpha-D-glucosamine(2-)  (intracellular)
   Genes: MetaCyc_GHID_501_MONOMER

539. MNXR62269_i, EC 2.7.8.-
   UDP-N-acetylmuramoyl-L-alanyl-D-glutamyl-6-carboxy-L-lysyl-D-alanyl-D-alanine + trans,octacis-decaprenyl phosphate <-> N-acetylmuramoyl-pentapeptide-diphospho-decaprenol + UMP(2-)  (intracellular)
   Genes: MetaCyc_GHID_498_MONOMER

540. MNXR61617_i, EC 2.7.8.6
   UMP(2-) + α-D-galactosyl-diphosphoundecaprenol <-> ditrans,octacis-undecaprenyl phosphate + UDP-alpha-D-galactose  (intracellular)
   Genes: MetaCyc_GHID_2108_MONOMER or MetaCyc_GHID_2509_MONOMER

541. MNXR37391_i, EC 2.7.8.13
   ditrans,octacis-undecaprenyl phosphate + UDP-N-acetylmuramoyl-L-alanyl-γ-D-glutamyl-L-lysyl-D-alanine <-> N-acetylmuramoyl-L-alanyl-γ-D-glutamyl-L-lysyl- D-alanyl-diphosphoundecaprenol + UMP(2-)  (intracellular)
   Genes: MetaCyc_GHID_498_MONOMER

542. MNXR62354_i, EC 2.4.1.227
   H(+) + N-acetylmuramoyl-L-alanyl-D-glutamyl-L-lysyl-D-alanine-diphosphoundecaprenyl-N-acetylglucosamine + UDP <-> N-acetylmuramoyl-L-alanyl-γ-D-glutamyl-L-lysyl- D-alanyl-diphosphoundecaprenol + UDP-N-acetyl-alpha-D-glucosamine(2-)  (intracellular)
   Genes: MetaCyc_GHID_501_MONOMER

543. RXN-14025
   UMP(2-) + H2O <-> uridine + phosphate  (intracellular)
   Genes: MetaCyc_GHID_260_MONOMER or MetaCyc_GHID_2835_MONOMER or MetaCyc_GHID_1291_MONOMER

544. MNXR36198_i, EC 2.7.8.13
   UDP-N-acetylmuramoyl-L-alanyl-gamma-D-glutamyl-L-lysyl-D-alanyl-D-alanine(3-) + ditrans,octacis-undecaprenyl phosphate <-> undecaprenyldiphosphonato-N-acetylmuramoyl-L-alanyl-D-gamma-glutamyl-L-lysyl-D-alanyl-D-alanine + UMP(2-)  (intracellular)
   Genes: MetaCyc_GHID_498_MONOMER

545. MNXR21181_i
   4 H2O + 2 a peptidoglycan dimer (mycobacteria) <-> H(+) + a peptidoglycan with L,D cross-links (mycobacteria) + 4 D-alanine zwitterion + ω, mono-trans,octa-cis-decaprenyl diphosphate  (intracellular)

546. MNXR62358_i, EC 3.4.16.4
   H(+) + a peptidoglycan with D,D cross-link (E. faecium) + 4 D-alanine zwitterion + Undecaprenyl diphosphate <-> 2 a peptidoglycan dimer (E. faeciums) + 3 H2O  (intracellular)
   Genes: MetaCyc_GHID_755_MONOMER

547. MNXR62357_i, EC 2.4.1.129
   H(+) + a peptidoglycan dimer (E. faeciums) + Undecaprenyl diphosphate <-> 2 N-acetylmuramoyl-L-alanyl-D-isoglutaminyl-N-(β-D-asparaginyl)-L-lysyl-D-alanyl-D-alanine-diphosphoundecaprenyl-N-acetylglucosamine  (intracellular)
   Genes: MetaCyc_GHID_496_MONOMER or MetaCyc_GHID_1185_MONOMER or MetaCyc_GHID_1719_MONOMER or MetaCyc_GHID_2506_MONOMER

548. MNXR62348_i, EC 3.4.16.4
   a peptidoglycan dimer (meso-diaminopimelate containing) + 2 H2O <-> a peptidoglycan with D,D cross-links (meso-diaminopimelate containing) + 2 D-alanine zwitterion + Undecaprenyl diphosphate  (intracellular)
   Genes: MetaCyc_GHID_755_MONOMER

549. MNXR62278_i, EC 3.4.16.4
   H(+) + a peptidoglycan with D,D cross-link (S. aureus) + 4 D-alanine zwitterion + Undecaprenyl diphosphate <-> 2 a peptidoglycan dimer (S. aureus) + 3 H2O  (intracellular)
   Genes: MetaCyc_GHID_755_MONOMER

550. MNXR62347_i, EC 2.4.1.129
   H(+) + a peptidoglycan dimer (S. aureus) + Undecaprenyl diphosphate <-> 2 undecaprenyldiphospho-N-acetyl-(N-acetylglucosaminyl)muramoyl-L-alanyl-D-isoglutaminyl-(glycyl)5-L-lysyl-D-alanyl-D-alanine  (intracellular)
   Genes: MetaCyc_GHID_496_MONOMER or MetaCyc_GHID_1185_MONOMER or MetaCyc_GHID_1719_MONOMER or MetaCyc_GHID_2506_MONOMER

551. MNXR19851_i, EC 3.4.16.4
   D-alanine zwitterion + a N-acetylglucosamine--N-acetylmuramyl-(tetrapeptide) pyrophosphoryl-undecaprenol <-> a lipid II + H2O  (intracellular)
   Genes: MetaCyc_GHID_755_MONOMER

552. MNXR61525_i, EC 2.4.1.129
   undecaprenyldiphosphonato-N-acetyl-(N-acetylglucosaminyl)muramoyl-L-alanyl-gamma-D-glutamyl-L-lysyl-D-alanyl-D-alanine + peptidoglycan <-> peptidoglycan + Undecaprenyl diphosphate  (intracellular)
   Genes: MetaCyc_GHID_496_MONOMER or MetaCyc_GHID_1185_MONOMER or MetaCyc_GHID_1719_MONOMER or MetaCyc_GHID_2506_MONOMER

553. MNXR63920_i, EC 2.4.1.129
   H(+) + a peptidoglycan dimer (meso-diaminopimelate containing) + Undecaprenyl diphosphate <-> 2 N-acetylmuramoyl-L-alanyl-D-glutamyl-meso-2,6-diaminopimelyl-D-alanyl-D-alanine-diphosphoundecaprenyl-N-acetylglucosamine  (intracellular)
   Genes: MetaCyc_GHID_2775_MONOMER or MetaCyc_GHID_496_MONOMER or MetaCyc_GHID_1185_MONOMER or MetaCyc_GHID_1719_MONOMER or MetaCyc_GHID_2506_MONOMER

554. MNXR62355_i, EC 2.4.1.129
   H(+) + a peptidoglycan dimer (tetrapeptide) + Undecaprenyl diphosphate <-> 2 N-acetylmuramoyl-L-alanyl-D-isoglutaminyl-N-(β-D-asparaginyl)-L-lysyl-D-alanine-diphosphoundecaprenyl-N-acetylglucosamine  (intracellular)
   Genes: MetaCyc_GHID_496_MONOMER or MetaCyc_GHID_1185_MONOMER or MetaCyc_GHID_1719_MONOMER or MetaCyc_GHID_2506_MONOMER

555. MNXR2316_i, EC 6.3.3.2
   (6R)-5,10-methenyltetrahydrofolate + ADP + phosphate <-> (6S)-5-formyltetrahydrofolate(2-) + ATP  (intracellular)
   Genes: MetaCyc_GHID_1485_MONOMER

556. MNXR62226_i, EC 4.1.2.25
   glycolaldehyde + 2-amino-6-(hydroxymethyl)-7,8-dihydropteridin-4-ol <-> 7,8-dihydromonapterin  (intracellular)
   Genes: MetaCyc_GHID_5_MONOMER

557. MNXR61609_i, EC 2.7.1.156
   H(+) + a purine diphosphate + adenosylcobinamide phosphate(1-) <-> a purine triphosphate + adenosylcobinamide  (intracellular)
   Genes: MetaCyc_GHID_2317_MONOMER

558. MNXR61842_i, EC 6.3.1.10
   H(+) + adenosylcobinamide + ADP + phosphate <-> 1-amino-propan-2-ol + ATP + adenosylcobyrate  (intracellular)
   Genes: MetaCyc_GHID_2311_MONOMER

559. MNXR48354_i, EC 5.4.99.12
   a tRNA pseudouridine38-40 <-> a tRNA uridine38-40  (intracellular)
   Genes: MetaCyc_GHID_1471_MONOMER

560. MNXR9193_i, EC 5.4.99.28
   a tRNA pseudouridine32 <-> a tRNA uridine32  (intracellular)
   Genes: MetaCyc_GHID_352_MONOMER or MetaCyc_GHID_1153_MONOMER

561. RXN-14026
   CMP + H2O <-> cytidine + phosphate  (intracellular)
   Genes: MetaCyc_GHID_260_MONOMER or MetaCyc_GHID_2835_MONOMER or MetaCyc_GHID_1291_MONOMER

562. MNXR9197_i, EC 5.4.99.20
   a 23S rRNA pseudouridine2457 <-> a 23S rRNA uridine2457  (intracellular)
   Genes: MetaCyc_GHID_352_MONOMER or MetaCyc_GHID_1153_MONOMER

563. MNXR62415_i, EC 3.2.1.52
   H2O + an N-acetyl-D-galactosalaminyl-[glycoprotein] <-> Polysaccharide + N-acetyl-beta-D-galactosamine  (intracellular)
   Genes: MetaCyc_GHID_57_MONOMER or MetaCyc_GHID_92_MONOMER or MetaCyc_GHID_488_MONOMER or MetaCyc_GHID_2866_MONOMER or MetaCyc_GHID_2867_MONOMER or MetaCyc_GHID_2980_MONOMER

564. MNXR21971_i, EC 3.2.1.179
   N-acetyl-beta-D-galactosamine + 5-dehydro-4-deoxy-D-glucuronate <-> 4-deoxy-beta-D-gluc-4-enuronosyl-(1->3)-N-acetyl-D-galactosamine + H2O  (intracellular)
   Genes: MetaCyc_GHID_583_MONOMER

565. 4-Deoxy-beta-D-gluc-4-enuronosyl-(1,3)-N-acetyl-D-galactosamine-4-sulfate 4-sulfohydrolase, EC 3.1.6.9
   H2O + 2-acetamido-2-deoxy-3-O-(4-deoxy-alpha-L-threo-hex-4-enopyranosyluronate)-4-O-sulfonato-D-galactopyranose(2-) <-> H(+) + 4-deoxy-beta-D-gluc-4-enuronosyl-(1->3)-N-acetyl-D-galactosamine + sulfate  (intracellular)

566. 4-Deoxy-beta-D-gluc-4-enuronosyl-(1,3)-N-acetyl-D-galactosamine-6-sulfate 6-sulfohydrolase, EC 3.1.6.10
   H2O + 2-acetamido-2-deoxy-3-O-(4-deoxy-alpha-L-threo-hex-4-enopyranosyluronate)-6-O-sulfonato-D-galactopyranose(2-) <-> H(+) + 4-deoxy-beta-D-gluc-4-enuronosyl-(1->3)-N-acetyl-D-galactosamine + sulfate  (intracellular)

567. aryl-sulfate sulfohydrolase, EC 3.1.6.1
   H(+) + phenol + sulfate <-> aryl sulfate + H2O  (intracellular)
   Genes: MetaCyc_GHID_37_MONOMER or MetaCyc_GHID_46_MONOMER or MetaCyc_GHID_47_MONOMER or MetaCyc_GHID_99_MONOMER or MetaCyc_GHID_100_MONOMER or MetaCyc_GHID_476_MONOMER or MetaCyc_GHID_489_MONOMER or MetaCyc_GHID_560_MONOMER or MetaCyc_GHID_582_MONOMER or MetaCyc_GHID_594_MONOMER or MetaCyc_GHID_846_MONOMER or MetaCyc_GHID_848_MONOMER or MetaCyc_GHID_974_MONOMER or MetaCyc_GHID_1651_MONOMER or MetaCyc_GHID_1659_MONOMER or MetaCyc_GHID_1664_MONOMER or MetaCyc_GHID_2400_MONOMER or MetaCyc_GHID_3113_MONOMER or MetaCyc_GHID_3179_MONOMER

568. MNXR9199_i, EC 5.4.99.22
   a pseudouridine2605 in 23S rRNA <-> a 23S rRNA uridine2605  (intracellular)
   Genes: MetaCyc_GHID_352_MONOMER or MetaCyc_GHID_1153_MONOMER

569. MNXR21330_i, EC 4.2.1.17
   H2O + 4-coumaroyl-CoA <-> 3-(4-hydroxyphenyl)-3-hydroxy-propionyl-CoA  (intracellular)
   Genes: MetaCyc_GHID_3040_MONOMER or MetaCyc_GHID_1635_MONOMER

570. MNXR21745_i, EC 5.4.99.24
   a 23S rRNA pseudouridine955/2504/2580 <-> a 23S rRNA uridine955/2504/2580  (intracellular)
   Genes: MetaCyc_GHID_352_MONOMER or MetaCyc_GHID_1153_MONOMER

571. MNXR9198_i, EC 5.4.99.21
   a 23S rRNA pseudouridine2604 <-> a uridine2604 in 23S rRNA  (intracellular)
   Genes: MetaCyc_GHID_352_MONOMER or MetaCyc_GHID_1153_MONOMER

572. MNXR21744_i, EC 5.4.99.23
   a 23S rRNA pseudouridine1911/1915/1917 <-> a 23S rRNA uridine1911/1915/1917  (intracellular)
   Genes: MetaCyc_GHID_352_MONOMER or MetaCyc_GHID_1153_MONOMER

573. MNXR11325_i, EC 2.7.8.26
   H(+) + GMP(3-) + adenosylcobalamin 5'-phosphate <-> adenosylcobinamide-GDP + alpha-ribazole 5'-phosphate(2-)  (intracellular)
   Genes: MetaCyc_GHID_2315_MONOMER

574. MNXR62029_i, EC 4.2.1.17
   H2O + methylacrylyl-CoA <-> 3-hydroxy-2-methylpropanoyl-CoA(4-)  (intracellular)
   Genes: MetaCyc_GHID_3040_MONOMER or MetaCyc_GHID_1635_MONOMER

575. MNXR20475_i, EC 2.7.1.95
   H(+) + a kanamycin-3-phosphate + ADP <-> kanamycins + ATP  (intracellular)
   Genes: MetaCyc_GHID_591_MONOMER or MetaCyc_GHID_2287_MONOMER

576. MNXR24544_i, EC 2.3.1.-
   a (R)-3-hydroxylignoceroyl-[acp] <-> a trans-tetracos-2-enoyl-[acp] + H2O  (intracellular)

577. MNXR49662_i, EC 3.2.1.4
   cellodextrin <-> cellulose + H2O  (intracellular)
   Genes: MetaCyc_GHID_26_MONOMER or MetaCyc_GHID_251_MONOMER or MetaCyc_GHID_257_MONOMER or MetaCyc_GHID_487_MONOMER or MetaCyc_GHID_521_MONOMER or MetaCyc_GHID_541_MONOMER or MetaCyc_GHID_622_MONOMER or MetaCyc_GHID_628_MONOMER or MetaCyc_GHID_629_MONOMER or MetaCyc_GHID_674_MONOMER or MetaCyc_GHID_806_MONOMER or MetaCyc_GHID_1521_MONOMER or MetaCyc_GHID_1590_MONOMER or MetaCyc_GHID_1711_MONOMER or MetaCyc_GHID_2868_MONOMER

578. MNXR61726_i, EC 3.2.1.78
   H2O + mannan <-> mannotetraose  (intracellular)
   Genes: MetaCyc_GHID_241_MONOMER or MetaCyc_GHID_247_MONOMER

579. MNXR24494_i, EC 2.3.1.-
   a (R)-3-hydroxyarachidoyl-[acp] <-> a trans-eicos-2-enoyl-[acp] + H2O  (intracellular)

580. MNXR61793_i, EC 3.4.22.40
   H2O + bleomycin <-> a deamido-bleomycin  (intracellular)
   Genes: MetaCyc_GHID_2693_MONOMER

581. MNXR61727_i, EC 3.2.1.8
   H2O + a (1→4)-β-D-xylan <-> xylotetraose  (intracellular)
   Genes: MetaCyc_GHID_2256_MONOMER

582. MNXR61705_i, EC 3.2.1.37
   H2O + xylotetraose <-> beta-D-xylose  (intracellular)
   Genes: MetaCyc_GHID_1030_MONOMER

583. MNXR20666_i, EC 3.1.3.48
   H2O + a protein-L-tyrosine phosphate <-> a [protein]-L-tyrosine + phosphate  (intracellular)
   Genes: MetaCyc_GHID_636_MONOMER or MetaCyc_GHID_1057_MONOMER

584. MNXR19579_i, EC 2.7.13.3
   H(+) + a protein N-phospho-L-histidine + ADP <-> ATP + a [protein]-L-histidine  (intracellular)
   Genes: MetaCyc_GHID_98_MONOMER or MetaCyc_GHID_223_MONOMER or MetaCyc_GHID_224_MONOMER or MetaCyc_GHID_266_MONOMER or MetaCyc_GHID_477_MONOMER or MetaCyc_GHID_492_MONOMER or MetaCyc_GHID_593_MONOMER or MetaCyc_GHID_673_MONOMER or MetaCyc_GHID_724_MONOMER or MetaCyc_GHID_987_MONOMER or MetaCyc_GHID_1039_MONOMER or MetaCyc_GHID_1312_MONOMER or MetaCyc_GHID_1420_MONOMER or MetaCyc_GHID_1435_MONOMER or MetaCyc_GHID_1503_MONOMER or MetaCyc_GHID_1714_MONOMER or MetaCyc_GHID_1838_MONOMER or MetaCyc_GHID_2140_MONOMER or MetaCyc_GHID_2500_MONOMER or MetaCyc_GHID_2618_MONOMER or MetaCyc_GHID_3148_MONOMER or MetaCyc_GHID_3173_MONOMER or MetaCyc_GHID_3193_MONOMER or MetaCyc_GHID_3351_MONOMER or MetaCyc_GHID_231_MONOMER

585. MNXR62102_i, EC 2.5.1.17
   ATP + cob(I)yrinate a,c-diamide <-> adenosylcob(III)yrinate a,c-diamide + triphosphate(4-)  (intracellular)
   Genes: MetaCyc_GHID_1042_MONOMER or MetaCyc_GHID_2305_MONOMER

586. MNXR37677_i, EC 2.4.2.1
   purine ribonucleoside + arsenate(2-) <-> ribose-1-arsenate + purine nucleobase  (intracellular)
   Genes: MetaCyc_GHID_3256_MONOMER

587. RXN-14029
   a purine 2'-deoxyribonucleoside: + phosphate <-> purine nucleobase + 2-deoxy-alpha-D-ribose 1-phosphate(2-)  (intracellular)
   Genes: MetaCyc_GHID_3256_MONOMER

588. MNXR37237_i, EC 2.4.2.1
   purine ribonucleoside + phosphate <-> alpha-D-ribose 1-phosphate(2-) + purine nucleobase  (intracellular)
   Genes: MetaCyc_GHID_3256_MONOMER

589. MNXR61653_i, EC 3.1.26.11
   H2O + a tRNA precursor <-> mature tRNA + a single-stranded oligoribonucleotide  (intracellular)
   Genes: MetaCyc_GHID_1559_MONOMER

590. (S)-4-Hydroxymandelate racemase, EC 5.1.2.2
   (S)-4-hydroxymandelate <-> (R)-4-hydroxymandelate  (intracellular)
   Genes: MetaCyc_GHID_1976_MONOMER or MetaCyc_GHID_2815_MONOMER

591. MNXR20822_i, EC 2.3.1.-
   a (R)-3-hydroxycerotoyl-[acp] <-> a trans-hexacos-2-enoyl-[acp] + H2O  (intracellular)

592. MNXR61645_i, EC 3.1.21.1
   double-stranded DNA <-> a 5' phosphodinucleotide + a 5'-phosphooligonucleotide  (intracellular)
   Genes: MetaCyc_GHID_729_MONOMER or MetaCyc_GHID_2709_MONOMER

593. MNXR20028_i, EC 4.2.99.18
   a 3'-terminal unsaturated sugar + a 5'-phosphopolynucleotide <-> a DNA containing abasic site  (intracellular)
   Genes: MetaCyc_GHID_2645_MONOMER

594. MNXR36895_i, EC 3.2.1.36
   H2O + hyaluronate <-> hyaluronate β1,4 oligosaccharide  (intracellular)
   Genes: MetaCyc_GHID_1428_MONOMER

595. MNXR24138_i, EC 4.2.99.18
   a DNA containing a apyrimidinic site <-> a damaged DNA pyrimidine  (intracellular)
   Genes: MetaCyc_GHID_2645_MONOMER

596. MNXR37434_i, EC 3.2.1.35
   H2O + chondroitin sulfate <-> chondroitin sulfate disaccharide  (intracellular)
   Genes: MetaCyc_GHID_1428_MONOMER

597. MNXR36894_i, EC 3.2.1.35
   H2O + hyaluronate <-> hyaluronate  (intracellular)
   Genes: MetaCyc_GHID_1428_MONOMER

598. MNXR62919_i, EC 3.1.3.27
   H2O + phosphatidylglycerophosphate (1-octadecenoyl(9Z), 2-palmitoyl) <-> phosphate + 1-18:1-2-16:0-phosphatidylglycerol  (intracellular)

599. MNXR63871_i
   ADP + single-stranded DNA + phosphate <-> a supercoiled duplex DNA + ATP  (intracellular)
   Genes: MetaCyc_GHID_71_MONOMER or MetaCyc_GHID_84_MONOMER or MetaCyc_GHID_201_MONOMER or MetaCyc_GHID_2569_MONOMER or MetaCyc_GHID_2615_MONOMER or MetaCyc_GHID_3239_MONOMER or MetaCyc_GHID_3398_MONOMER

600. Adenosine 3',5'-bisphosphate 3'-phosphohydrolase, EC 3.1.3.7
   H2O + adenosine 3',5'-bisphosphate <-> AMP + phosphate  (intracellular)
   Genes: MetaCyc_GHID_2929_MONOMER

601. MNXR22478_i, EC 3.2.1.1
   starch + H2O <-> a large-branched glucan  (intracellular)
   Genes: MetaCyc_GHID_1723_MONOMER or MetaCyc_GHID_2430_MONOMER or MetaCyc_GHID_2434_MONOMER or MetaCyc_GHID_3142_MONOMER or MetaCyc_GHID_1496_MONOMER

602. MNXR61714_i, EC 3.2.1.55
   H2O + a (1->5)-α-L-arabinan oligosaccharide <-> beta-L-arabinofuranose  (intracellular)
   Genes: MetaCyc_GHID_1030_MONOMER

603. MNXR20037_i, EC 5.3.3.14
   a cis-Δ3-decenoyl-[acp] <-> a trans-Δ2-decenoyl-[acp]  (intracellular)

604. beta-Lactamhydrolase, EC 3.5.2.6
   beta-lactam + H2O <-> a substituted β-amino acid  (intracellular)
   Genes: MetaCyc_GHID_258_MONOMER or MetaCyc_GHID_420_MONOMER

605. MNXR9339_i, EC 3.1.3.73
   H2O + adenosylcobalamin 5'-phosphate <-> adenosylcobalamin + phosphate  (intracellular)
   Genes: MetaCyc_GHID_2314_MONOMER

606. MNXR22554_i, EC 3.5.3.1
   H(+) + urea + L-canaline <-> L-canavanine + H2O  (intracellular)
   Genes: MetaCyc_GHID_914_MONOMER

607. Sugar-phosphate phosphohydrolase, EC 3.1.3.23
   H2O + sugar phosphate <-> sucrose + phosphate  (intracellular)
   Genes: MetaCyc_GHID_1399_MONOMER

608. MNXR61684_i, EC 3.2.1.127
   alpha-L-fucopyranose + fragments of immunoglobuline G glycopeptide <-> an immunoglobulin G glycopeptide + H2O  (intracellular)
   Genes: MetaCyc_GHID_1518_MONOMER or MetaCyc_GHID_1520_MONOMER or MetaCyc_GHID_3233_MONOMER

609. MNXR55552_i, EC 2.7.6.5
   H(+) + guanosine 3',5'-bis(diphosphate) + AMP <-> ATP + GDP(2-)  (intracellular)
   Genes: MetaCyc_GHID_1285_MONOMER or MetaCyc_GHID_2243_MONOMER

610. MNXR63988_i, EC 1.17.4.-
   H2O + dGDP + an oxidized NrdH glutaredoxin-like protein <-> GDP(2-) + a reduced NrdH glutaredoxin-like protein  (intracellular)

611. MNXR62119_i, EC 1.17.4.-
   CDP + an oxidized NrdH glutaredoxin-like protein <-> H2O + dCDP + a reduced NrdH glutaredoxin-like protein  (intracellular)

612. MNXR63986_i, EC 1.17.4.-
   UDP + a reduced NrdH glutaredoxin-like protein <-> H2O + dUDP + an oxidized NrdH glutaredoxin-like protein  (intracellular)

613. MNXR63987_i, EC 1.17.4.-
   H2O + dADP + an oxidized NrdH glutaredoxin-like protein <-> ADP + a reduced NrdH glutaredoxin-like protein  (intracellular)

614. MNXR23435_i, EC 3.1.3.1
   ethanol + phosphate <-> ethyl phosphate(2-) + H2O  (intracellular)
   Genes: MetaCyc_GHID_60_MONOMER or MetaCyc_GHID_369_MONOMER

615. MNXR24206_i, EC 2.7.7.-
   an insertion sequence element IS30 <-> an insertion sequence IS30 with integrated transposon  (intracellular)
   Genes: MetaCyc_GHID_869_MONOMER

616. MNXR5372_i, EC 2.7.1.17
   H(+) + D-xylulose 5-phosphate(2-) + ADP <-> ATP + D-xylulose  (intracellular)
   Genes: MetaCyc_GHID_2417_MONOMER

617. MNXR32942_i, EC 5.3.1.5
   aldehydo-D-xylose <-> D-xylulose  (intracellular)
   Genes: MetaCyc_GHID_2416_MONOMER

618. MNXR61732_i, EC 3.2.1.96
   H2O + a glycopeptide-D-mannosyl-N4-(N-acetyl-D-glucosaminyl)2-asparagine <-> a glycopeptide-D-mannosyl-N4-N-acetyl-D-glucosamine + N-acetyl-D-glucosamine-asparagine  (intracellular)
   Genes: MetaCyc_GHID_1916_MONOMER or MetaCyc_GHID_2059_MONOMER

619. MNXR20792_i
   (S)-4,5-dihydroxypentane-2,3-dione <-> (2S,4S)-2-methyl-2,4-dihydroxydihydrofuran-3-one  (intracellular)

620. MNXR20794_i
   H2O + (2S,4S)-2-methyl-2,4-dihydroxydihydrofuran-3-one <-> (2S,4S)-2-methyl-2,3,3,4-tetrahydroxytetrahydrofuran  (intracellular)

621. BIOMASS_REACTION
   glycine + L-tyrosine zwitterion + L-aspartate(1-) + L-lysinium(1+) + L-threonine zwitterion + L-isoleucine zwitterion + L-leucine zwitterion + L-valine zwitterion + L-argininium(1+) + L-asparagine zwitterion + glutamate(1-) + L-glutamine zwitterion + L-proline + L-histidine zwitterion + L-alanine zwitterion + L-serine + L-cysteine zwitterion + L-methionine zwitterion + L-phenylalanine + L-tryptophan zwitterion + AMP + GMP(3-) + CMP + UMP(2-) + dAMP + dGMP(2-) + dCMP(2-) + dTMP + glycogen + ATP -> ADP + phosphate + biomass  (biomass)

622. MNXR62405_i, EC 4.2.2.20, 4.2.2.5
   chondroitin 6'-sulfate <-> 2-acetamido-2-deoxy-3-O-(4-deoxy-alpha-L-threo-hex-4-enopyranosyluronate)-6-O-sulfonato-D-galactopyranose(2-)  (intracellular)
   Genes: MetaCyc_GHID_600_MONOMER or MetaCyc_GHID_602_MONOMER

623. MNXR21970_i, EC 3.2.1.180
   H2O + 2-acetamido-2-deoxy-3-O-(4-deoxy-alpha-L-threo-hex-4-enopyranosyluronate)-6-O-sulfonato-D-galactopyranose(2-) <-> N-acetyl-beta-D-galactosamine 6-sulfate + 5-dehydro-4-deoxy-D-glucuronate  (intracellular)
   Genes: MetaCyc_GHID_621_MONOMER

624. MNXR62413_i, EC 4.2.2.21
   chondroitin 6'-sulfate <-> 2-acetamido-2-deoxy-3-O-(4-deoxy-alpha-L-threo-hex-4-enopyranosyluronate)-6-O-sulfonato-D-galactopyranose(2-) + chondroitin 6'-sulfate  (intracellular)
   Genes: MetaCyc_GHID_602_MONOMER

625. MNXR36973_i, EC 4.2.2.20, 4.2.2.5
   chondroitin 4'-sulfate <-> 2-acetamido-2-deoxy-3-O-(4-deoxy-alpha-L-threo-hex-4-enopyranosyluronate)-4-O-sulfonato-D-galactopyranose(2-)  (intracellular)
   Genes: MetaCyc_GHID_600_MONOMER or MetaCyc_GHID_602_MONOMER

626. MNXR36972_i, EC 4.2.2.19, 4.2.2.20
   2-acetamido-2-deoxy-3-O-(4-deoxy-alpha-L-threo-hex-4-enopyranosyluronate)-4-O-sulfonato-D-galactopyranose(2-) <-> dermatan sulfate  (intracellular)
   Genes: MetaCyc_GHID_602_MONOMER

627. MNXR37433_i, EC 3.2.1.35
   H2O + dermatan sulfate <-> dermatan sulfate disaccharide  (intracellular)
   Genes: MetaCyc_GHID_1428_MONOMER

628. MNXR37431_i, EC 4.2.2.21
   2-acetamido-2-deoxy-3-O-(4-deoxy-alpha-L-threo-hex-4-enopyranosyluronate)-4-O-sulfonato-D-galactopyranose(2-) + dermatan sulfate <-> dermatan sulfate  (intracellular)
   Genes: MetaCyc_GHID_602_MONOMER

629. MNXR36974_i, EC 4.2.2.21
   chondroitin 4'-sulfate <-> 2-acetamido-2-deoxy-3-O-(4-deoxy-alpha-L-threo-hex-4-enopyranosyluronate)-4-O-sulfonato-D-galactopyranose(2-) + chondroitin 4'-sulfate  (intracellular)
   Genes: MetaCyc_GHID_602_MONOMER

630. MNXR24798_i, EC 2.7.8.12
   a prenyl-P-P-GlcNAc-ManNAc-P-Gro-(P-Gro)n + CDP-glycerol(2-) <-> a prenyl-P-P-GlcNAc-ManNAc-P-Gro-(P-Gro)n + CMP  (intracellular)
   Genes: MetaCyc_GHID_2175_MONOMER

631. MNXR20651_i, EC 2.7.4.1
   ATP + long chain polyphosphate <-> long chain polyphosphate + ADP  (intracellular)
   Genes: MetaCyc_GHID_2323_MONOMER or MetaCyc_GHID_3353_MONOMER